One subsystem of bin83.mdl (vicru93/Community-scale-metabolic-modelling-in-AD), a genome-scale metabolic model of an organism or community that the file does not name: 10 reactions and 2 genes.
The model file names no subsystems; reactions are grouped by the subsystem or pathway that their identifiers have in BiGG, VMH, KEGG or MetaCyc, so a group may be only a fragment of its pathway.

1. N2-Acetyl-L-ornithine amidohydrolase, EC 3.5.1.16, 3.5.1.14
   H2O + N-Acetylornithine <-> Acetate + Ornithine  (cytosol)
   Genes: bin83.fa_assembly.RAST.CDS.925_mRNA and bin83.fa_assembly.RAST.CDS.925
   Rhea 15944; KEGG R00669; MetaNetX MNXR95377

2. N-acetyl-L-citrulline amidohydrolase, EC 3.5.1.16
   H2O + N-Acetyl-L-citrulline <-> Acetate + Citrulline  (cytosol)
   Genes: bin83.fa_assembly.RAST.CDS.925_mRNA and bin83.fa_assembly.RAST.CDS.925
   KEGG R09107; MetaNetX MNXR112547

3. L-ornithine carboxy-lyase (putrescine-forming), EC 4.1.1.17
   Ornithine + H+ -> CO2 + Putrescine  (cytosol)
   Rhea 22967, 22965; KEGG R00670; MetaNetX MNXR102209

4. Carbamoyl-phosphate:L-ornithine carbamoyltransferase, EC 2.1.3.3
   Ornithine + Carbamoylphosphate -> Phosphate + H+ + Citrulline  (cytosol)
   Rhea 19516; KEGG R01398; MetaNetX MNXR102137, MNXR141874

5. rxn05129
   Phosphocreatine -> Phosphate + Creatinine  (cytosol)
   KEGG R07420; MetaNetX MNXR111061

6. ATP:L-glutamate 5-phosphotransferase, EC 2.7.2.11
   ATP + L-Glutamate -> L-Glutamyl 5-phosphate + ADP  (cytosol)
   Rhea 14878, 14880; KEGG R00239; MetaNetX MNXR100277

7. L-glutamate-5-semialdehyde:NADP+ 5-oxidoreductase (phosphorylating), EC 1.2.1.41
   NADPH + H+ + L-Glutamyl 5-phosphate -> NADP + Phosphate + L-Glutamate5-semialdehyde  (cytosol)
   Rhea 19543, 19544; KEGG R03313; MetaNetX MNXR99896

8. L-glutamate 5-semialdehyde dehydratase (spontaneous)
   L-Glutamate5-semialdehyde -> H2O + H+ + 1-Pyrroline-5-carboxylate  (cytosol)
   Rhea 28237; KEGG R03314; MetaNetX MNXR99897, MNXR139188

9. L-Proline:NAD+ 5-oxidoreductase, EC 1.5.1.2
   NADH + 2 H+ + 1-Pyrroline-5-carboxylate -> NAD + L-Proline  (cytosol)
   Rhea 14108; KEGG R01248; MetaNetX MNXR102303, MNXR139029

10. L-Ornithine:2-oxo-acid aminotransferase, EC 2.6.1.13
   L-Glutamate + L-Glutamate5-semialdehyde -> 2-Oxoglutarate + Ornithine  (cytosol)
   Rhea 25163; KEGG R00667; MetaNetX MNXR102220

Subsystem: Arginine and proline metabolism